Glycine, serine and threonine metabolism in an organism or community that the file does not name
Subsystem of SRR9206206.asm1 (Gibbons-Lab/2021_microbiome_course_data), a genome-scale metabolic model of an organism or community that the file does not name. It holds 7 reactions and 10 genes.
The model file names no subsystems; reactions are grouped by the subsystem or pathway that their identifiers have in BiGG, VMH, KEGG or MetaCyc, so a group may be only a fragment of its pathway.

reaction | equation | compartment | EC | gene rule | PMID
CHOLD3 | Choline + NADP+ => Betaine aldehyde + H+ + NADPH | cytosol | - | k141_1428_29 | -
DABAAT | L-2,4-Diaminobutanoate + 2-Oxoglutarate + H+ => L-Aspartate 4-semialdehyde + L-Glutamate | cytosol | 2.6.1.76 | k141_1428_39 | -
Glycine-cleavage complex | Glycine + H+ + Lipoylprotein S2X => S Aminomethyldihydrolipoylprotein CH6NS2X + CO2 | cytosol | 1.4.4.2 | k141_632_56 or (k141_632_56 and k141_907_6) or (k141_1700_41 and k141_289_36 and k141_632_56) | -
2-Oxobutanoate dehydrogenase, cytosolic | 2-Oxobutanoate + CoA + NAD+ => CO2 + NADH + Propanoyl-CoA | cytosol | - | (k141_1427_31 and k141_954_29) or (k141_289_36 and k141_954_29) | -
SERDA | L-Serine => 2-aminoprop-2-enoate + H2O + H+ | cytosol | - | k141_907_140 | -
APDH | 2-aminoprop-2-enoate + H2O + H+ => Ammonium + Pyruvate | cytosol | - | - | -
Serine racemase | L-Serine <=> D-Serine | cytosol | 5.1.1.10, 5.1.1.18 | k141_1203_223 | -

Genes: k141_1428_29, k141_1428_39, k141_632_56, k141_907_6, k141_1700_41, k141_289_36, k141_1427_31, k141_954_29, k141_907_140, k141_1203_223